Cardiolipin Biosynthesis CL(8:0/11:0/i-13:0/i-16:0) (SMP0226832)

Organism: Homo sapiens
Category: Metabolite Pathway / Metabolic

Reactions among these elements
1. Dihydroxyacetone phosphate + NADH => Glycerol 3-phosphate + NAD; catalyst: Glycerol-3-phosphate dehydrogenase [NAD(+)], cytoplasmic (GPD1)
2. Octanoyl-CoA + Glycerol 3-phosphate => Coenzyme A + LysoPA(8:0/0:0); catalyst: Glycerol-3-phosphate acyltransferase (GPAM)

Proteins
Glycerol-3-phosphate dehydrogenase [NAD(+)], cytoplasmic (GPD1, P21695); 1-Acyl-sn-glycerol-3-phosphate acyltransferase epsilon (AGPAT5, Q9NUQ2); Phosphatidate cytidylyltransferase 2 (CDS2, O95674); CDP-diacylglycerol--glycerol-3-phosphate 3-phosphatidyltransferase, mitochondrial (PGS1, Q32NB8); Phosphatidylglycerophosphatase and protein-tyrosine phosphatase 1 (PTPMT1, Q8WUK0); Cardiolipin synthase (CRLS1, Q9UJA2); Glycerol-3-phosphate acyltransferase

Genes in the diagram
GPAM

Metabolites
CDP-DG(i-13:0/i-16:0); Coenzyme A; Cytidine monophosphate; Cytidine triphosphate; Dihydroxyacetone phosphate; Glycerol 3-phosphate; Hydrogen Ion; LysoPA(8:0/0:0); NAD; NADH; Octanoyl-CoA; PG(16:0/16:0); Phosphate; Pyrophosphate; Undecanoyl-CoA; Water

Description
Cardiolipin (CL) is an important component of the inner mitochondrial membrane where it constitutes about 20% of the total lipid composition. It is essential for the optimal function of numerous enzymes that are involved in mitochondrial energy metabolism (Wikipedia). Cardiolipin biosynthesis occurs mainly in the mitochondria, but there also exists an alternative synthesis route for CDP-diacylglycerol that takes place in the endoplasmic reticulum. This second route may supplement this pathway. All membrane-localized enzymes are coloured dark green in the image. First, dihydroxyacetone phosphate (or glycerone phosphate) from glycolysis is used by the cytosolic enzyme glycerol-3-phosphate dehydrogenase [NAD(+)] to synthesize sn-glycerol 3-phosphate. Second, the mitochondrial outer membrane enzyme glycerol-3-phosphate acyltransferase esterifies an acyl-group to the sn-1 position of sn-glycerol 3-phosphate to form 1-acyl-sn-glycerol 3-phosphate (lysophosphatidic acid or LPA). Third, the enzyme 1-acyl-sn-glycerol-3-phosphate acyltransferase converts LPA into phosphatidic acid (PA or 1,2-diacyl-sn-glycerol 3-phosphate) by esterifying an acyl-group to the sn-2 position of the glycerol backbone. PA is then transferred to the inner mitochondrial membrane to continue cardiolipin synthesis. Fourth, magnesium-dependent phosphatidate cytidylyltransferase catalyzes the conversion of PA into CDP-diacylglycerol. Fifth, CDP-diacylglycerol--glycerol-3-phosphate 3-phosphatidyltransferase synthesizes phosphatidylglycerophosphate (PGP). Sixth, phosphatidylglycerophosphatase and protein-tyrosine phosphatase dephosphorylates PGP to form phosphatidylglycerol (PG). Last, cardiolipin synthase catalyzes the synthesis of cardiolipin by transferring a phosphatidyl group from a second CDP-diacylglycerol to PG. It requires a divalent metal cation cofactor.

References
PMID 16678169, PMID 21173190, PMID 22409430, PMID 18238778, PMID 16460752, PMID 24549054, PMID 7772607, PMID 14702039, PMID 17974005